Transport of unknown mechanism in an organism or community that the file does not name
Subsystem of CL_bin_2_pep (JianfengLiu1/Biohydrogen_GEMs_iMeta), a genome-scale metabolic model of an organism or community that the file does not name. It holds 3 reactions.
The model file names no subsystems; reactions are grouped by the subsystem or pathway that their identifiers have in BiGG, VMH, KEGG or MetaCyc, so a group may be only a fragment of its pathway.

- 4-Aminobenzoate [cytosol] <=> 4-Aminobenzoate [extracellular space]. 4 Aminobenzoate mitochondrial transport via diffusion, no gene assigned.
- Hydroxylamine [extracellular space] => Hydroxylamine [cytosol]. HAMt, no gene assigned.
- Succinate [extracellular space] <=> Succinate [cytosol]. Succinate transport via diffusion, no gene assigned.